One subsystem of AGORA2 Bifidobacterium asteroides PRL2011, a genome-scale metabolic model of Bifidobacterium asteroides PRL2011, version 2.01: 8 reactions and 7 genes.

1. D-Fructose 1-Phosphate D-Glyceraldehyde-3-Phosphate-Lyase, EC 4.1.2.13
   D-Fructose 1-phosphate <=> Dihydroxyacetone phosphate + D-Glyceraldehyde  (cytosol)
   Genes: BAST_RS08350
   Rhea 30854; KEGG R02568; MetaNetX MNXR99460

2. Hexokinase (D-Mannose:ATP), EC 2.7.1.1, 2.7.1.7
   ATP + D-Mannose => ADP + proton + D-Mannose 6-phosphate  (cytosol)
   Rhea 11031; KEGG R01326; MetaNetX MNXR95795

3. Mannose-6-Phosphate Isomerase, EC 5.3.1.8
   D-Mannose 6-phosphate <=> D-Fructose 6-phosphate  (cytosol)
   Genes: BAST_RS06485
   KEGG R01819; MetaNetX MNXR101382

4. D-Fructose-6-phosphate D-erythrose-4-phosphate-lyase, EC 4.1.2.22
   D-Fructose 6-phosphate + hydrogenphosphate => Acetyl phosphate + D-Erythrose 4-phosphate + Water  (cytosol)
   Genes: BAST_RS04705
   MetaNetX MNXR84793

5. Mannose-1-Phosphate Guanylyltransferase (GDP), EC 2.7.7.22
   GDP + proton + D-Mannose 1-phosphate => GDP-alpha-D-mannose(2-) + hydrogenphosphate  (cytosol)
   Genes: BAST_RS01900
   Rhea 12908; KEGG R00883; MetaNetX MNXR101376

6. Alpha-galactosidase (EC 3.2.1.22)
   Water + mannotriose (beta-1,4) <=> D-Galactose + Melibiose  (cytosol)
   Genes: BAST_RS00305
   MetaNetX MNXR79744

7. xylose isomerase, EC 5.3.1.5
   D-glucose <=> D-Fructose  (cytosol)
   Genes: BAST_RS02870
   MetaNetX MNXR93649

8. Hexokinase (D-Fructose:ATP), EC 2.7.1.1, 2.7.1.4
   ATP + D-Fructose => ADP + D-Fructose 6-phosphate + proton  (cytosol)
   Genes: BAST_RS02860
   KEGG R00867; MetaNetX MNXR100614

Genes: BAST_RS04705, BAST_RS08350, BAST_RS02860, BAST_RS01900, BAST_RS06485, BAST_RS00305, BAST_RS02870

Subsystem: Fructose and mannose metabolism